# Cardiolipin Biosynthesis CL(a-15:0/21:0/21:0/a-21:0) (SMP0338859)

Organism: Mus musculus
Category: Metabolite Pathway / Metabolic

## Summary
Cardiolipin (CL) is an important component of the inner mitochondrial membrane where it constitutes about 20% of the total lipid composition. It is essential for the optimal function of numerous enzymes that are involved in mitochondrial energy metabolism (Wikipedia). Cardiolipin biosynthesis occurs mainly in the mitochondria, but there also exists an alternative synthesis route for CDP-diacylglycerol that takes place in the endoplasmic reticulum. This second route may supplement this pathway. All membrane-localized enzymes are coloured dark green in the image. First, dihydroxyacetone phosphate (or glycerone phosphate) from glycolysis is used by the cytosolic enzyme glycerol-3-phosphate dehydrogenase [NAD(+)] to synthesize sn-glycerol 3-phosphate. Second, the mitochondrial outer membrane enzyme glycerol-3-phosphate acyltransferase esterifies an acyl-group to the sn-1 position of sn-glycerol 3-phosphate to form 1-acyl-sn-glycerol 3-phosphate (lysophosphatidic acid or LPA). Third, the enzyme 1-acyl-sn-glycerol-3-phosphate acyltransferase converts LPA into phosphatidic acid (PA or 1,2-diacyl-sn-glycerol 3-phosphate) by esterifying an acyl-group to the sn-2 position of the glycerol backbone. PA is then transferred to the inner mitochondrial membrane to continue cardiolipin synthesis. Fourth, magnesium-dependent phosphatidate cytidylyltransferase catalyzes the conversion of PA into CDP-diacylglycerol. Fifth, CDP-diacylglycerol--glycerol-3-phosphate 3-phosphatidyltransferase synthesizes phosphatidylglycerophosphate (PGP). Sixth, phosphatidylglycerophosphatase and protein-tyrosine phosphatase dephosphorylates PGP to form phosphatidylglycerol (PG). Last, cardiolipin synthase catalyzes the synthesis of cardiolipin by transferring a phosphatidyl group from a second CDP-diacylglycerol to PG. It requires a divalent metal cation cofactor.

## References
PMID 3027100, PMID 3755721, PMID 3015943, PMID 1721057, PMID 16682971, PMID 16141072